Organism: Mus musculus
Category: Metabolic
Propagated by homology from PW019182

## Description
A triglyceride (TG, triacylglycerol, TAG, or triacylglyceride) is an ester derived from glycerol and three fatty acids. Triglycerides are the main constituents of body fat in humans and other animals, as well as vegetable fat. They are also present in the blood to enable the bidirectional transference of adipose fat and blood glucose from the liver, and are a major component of human skin oils. (Wikipedia) De novo biosynthesis of triglycerides is also known as the phosphatidic acid pathway, and it is mainly associated with the liver and adipose tissue. All membrane-localized enzymes are coloured dark green in the image. First, dihydroxyacetone phosphate (or glycerone phosphate) from glycolysis is used by the cytosolic enzyme glycerol-3-phosphate dehydrogenase [NAD(+)] to synthesize sn-glycerol 3-phosphate. Second, the mitochondrial outer membrane enzyme glycerol-3-phosphate acyltransferase esterifies an acyl-group to the sn-1 position of sn-glycerol 3-phosphate to form 1-acyl-sn-glycerol 3-phosphate (lysophosphatidic acid or LPA). The next three steps are localized to the endoplasmic reticulum membrane. The enzyme 1-acyl-sn-glycerol-3-phosphate acyltransferase converts LPA into phosphatidic acid (1,2-diacyl-sn-glycerol 3-phosphate) by esterifying an acyl-group to the sn-2 position of the glycerol backbone. Next, magnesium-dependent phosphatidate phosphatase catalyzes the conversion of phosphatidic acid into diacylglycerol. Last, the enzyme diacylglycerol O-acyltransferase synthesizes triacylglycerol from diacylglycerol and a fatty acyl-CoA.

## Reactions among these elements
1. PA(18:0/16:0) + Water => DG(18:0/16:0/0:0) + Phosphate; catalysed by Phosphatidate phosphatase
2. DG(18:0/16:0/0:0) + Clupanodonoyl-CoA => TG(18:0/16:0/22:5(7Z,10Z,13Z,16Z,19Z)) + Coenzyme A; catalysed by Diacylglycerol O-acyltransferase
3. Dihydroxyacetone phosphate + NADH => Glycerol 3-phosphate + NAD; catalysed by Glycerol-3-phosphate dehydrogenase [NAD(+)], cytoplasmic (Gpd1)
4. Stearoyl-CoA + Glycerol 3-phosphate => Coenzyme A + LysoPA(18:0/0:0); catalysed by Glycerol-3-phosphate acyltransferase (Gpam), glycerol-3-phosphate acyltransferase

## Proteins
Glycerol-3-phosphate dehydrogenase [NAD(+)], cytoplasmic (Gpd1, P13707)

## Metabolites
Clupanodonoyl-CoA; Coenzyme A; DG(18:0/16:0/0:0); Dihydroxyacetone phosphate; Glycerol 3-phosphate; Hydrogen Ion; LysoPA(18:0/0:0); NAD; NADH; PA(18:0/16:0); Phosphate; Stearoyl-CoA; TG(18:0/16:0/22:5(7Z,10Z,13Z,16Z,19Z)); Water

Pathway: De Novo Triacylglycerol Biosynthesis TG(18:0/16:0/22:5(7Z,10Z,13Z,16Z,19Z)) (PW134722)